Plant polysaccharide degradation in Bacteroides oleiciplenus YIT 12058
Subsystem of AGORA 1.03 Bacteroides oleiciplenus YIT 12058, a genome-scale metabolic model of Bacteroides oleiciplenus YIT 12058. It holds 7 reactions and 22 genes.

1. arabinotriose arabinosidase
   Arabinotriose + 2 Water -> 3 L-arabinose  (extracellular space)
   Genes: (g.27474.CDS.2547 or g.27474.CDS.2867 or g.27474.CDS.3610 or g.27474.CDS.3257 or g.27474.CDS.2858 or g.27474.CDS.3400 or g.27474.CDS.4540 or g.27474.CDS.3390) or (g.27474.CDS.2784 or g.27474.CDS.3770)

2. Alpha-galactosidase (EC 3.2.1.22)
   Water + mannotriose (beta-1,4) <-> D-Galactose + Melibiose  (cytosol)
   Genes: g.27474.CDS.5132 or g.27474.CDS.4628 or g.27474.CDS.1978

3. a-galactosidase (stachyose)
   Water + Stachyose <-> D-Galactose + Raffinose  (cytosol)
   Genes: g.27474.CDS.4628 or g.27474.CDS.1978 or g.27474.CDS.5132

4. Raffinose galactohydrolase, EC 3.2.1, 3.2.1.22
   Water + Raffinose -> D-Galactose + Sucrose  (cytosol)
   Genes: g.27474.CDS.1978 or g.27474.CDS.4628 or g.27474.CDS.5132

5. sucrose hydrolyzing enzyme, EC 2.4.1.10, 2.4.1.4, 2.4.1.9
   Water + Sucrose -> D-Fructose + D-glucose  (cytosol)
   Genes: (g.27474.CDS.2035 or g.27474.CDS.2749 or g.27474.CDS.2764) or (g.27474.CDS.1316 or g.27474.CDS.5384 or g.27474.CDS.2570 or g.27474.CDS.3359)

6. raffinose hydrolyzing enzyme, EC 3.2.1.26
   Water + Raffinose -> D-Fructose + Melibiose  (cytosol)
   Genes: g.27474.CDS.3944 or g.27474.CDS.5427

7. a-galactosidase (melibiose), EC 3.2.1.22
   Water + Melibiose -> D-Galactose + D-glucose  (cytosol)
   Genes: g.27474.CDS.1978 or g.27474.CDS.4628 or g.27474.CDS.5132